One subsystem of 1496.3074.PATRIC.KEGGprot.bhi (csbl/cdifficile_diet_interactions), a genome-scale metabolic model of an organism or community that the file does not name: 7 reactions and 4 genes.
The model file names no subsystems; reactions are grouped by the subsystem or pathway that their identifiers have in BiGG, VMH, KEGG or MetaCyc, so a group may be only a fragment of its pathway.
Gene identifiers with a prefix, such as pla:Plav_2252, appear to be sequence matches in KEGG and can belong to other species.

- 2-Chloro-5-methyl-cis-dienelactone + H2O ⇌ 2-Chloro-5-methylmaleylacetate + H+ in the cytosol. Dienelactone Hydrolase (EC 3.1.1.45), encoded by pla:Plav_2252 or mgy:MGMSRv2__3679.
- 3-Chloro-2-methylmaleylacetate + H+ → 3-Chloro-2-methyldienelactone + H2O in the cytosol. Dienelactone Hydrolase (EC 3.1.1.45), encoded by pla:Plav_2252 or mgy:MGMSRv2__3679.
- Toluol + NADPH + O2 + H+ → o-Cresol + H2O + NADP in the cytosol. Toluene,NADPH:oxogen oxidoreductase (2-hydroxylating) (EC 1.14.13.7), encoded by marj:MARI_05380.
- NADPH + O2 + H+ + o-Cresol → 3-Methylcatechol + H2O + NADP in the cytosol. o-Cresol,NADPH:oxogen oxidoreductase (2-hydroxylating) (EC 1.14.13.7), encoded by marj:MARI_05380.
- 4-Methylmuconolactone → H+ + 3-Methyl-cis,cis-muconate in the cytosol. 4-Methylmuconolactone lyase (decyclizing) (EC 5.5.1.1, 5.5.1.7), encoded by pdx:Psed_0821.
- 3-Methyl-cis,cis-muconate + H+ ⇌ 3-Methylmuconolactone in the cytosol. muconate cycloisomerase (EC 5.5.1.1), encoded by pdx:Psed_0821.
- p-Hydroxybenzaldehyde + H2O + NAD ⇌ NADH + 2 H+ + 4-Hydroxybenzoate in the cytosol. 4-hydroxybenzaldehyde:NAD+ oxidoreductase (EC 1.2.1.28, 1.2.1.64), no gene assigned.

Subsystem: Toluene degradation